One subsystem of output_orthofinder_from_IAI1 (PaulineGHG/aucomana), a genome-scale metabolic model of an organism or community that the file does not name: 7 reactions and 6 genes.

1. 3,4-dihydroxy-2-butanone-4-phosphate synthase
   D-ribulose 5-phosphate -> H+ + formate + 1-deoxy-L-glycero-tetrulose 4-phosphate  (cytosol)
   Genes: EcHS_A3219

2. GTP cyclohydrolase II
   3 H2O + GTP -> 2 H+ + diphosphate + 2,5-diamino-6-(5-phospho-D-ribosylamino)pyrimidin-4(3H)-one + formate  (cytosol)
   Genes: EcHS_A1388

3. fused diaminohydroxyphosphoribosylaminopyrimidine deaminase; 5-amino-6-(5-phosphoribosylamino) uracil reductase
   H+ + H2O + 2,5-diamino-6-(5-phospho-D-ribosylamino)pyrimidin-4(3H)-one -> 5-amino-6-(5-phospho-D-ribosylamino)uracil + ammonium  (cytosol)
   Genes: EcHS_A0485

4. fused diaminohydroxyphosphoribosylaminopyrimidine deaminase; 5-amino-6-(5-phosphoribosylamino) uracil reductase
   5-amino-6-(5-phospho-D-ribosylamino)uracil + NADPH + H+ -> 5-amino-6-(5-phospho-D-ribitylamino)uracil + NADP+  (cytosol)
   Genes: EcHS_A0485

5. riboflavin synthase, alpha subunit
   H+ + 2 6,7-dimethyl-8-(1-D-ribityl)lumazine -> 5-amino-6-(D-ribitylamino)uracil + riboflavin  (cytosol)
   Genes: (EcHS_A1742) or (EcHS_A0486)

6. bifunctional riboflavin kinase and FAD synthetase
   riboflavin + ATP -> FMN + ADP + H+  (cytosol)
   Genes: EcHS_A0027

7. bifunctional riboflavin kinase and FAD synthetase
   FMN + H+ + ATP <-> FAD + diphosphate  (cytosol)
   Genes: EcHS_A0027

Subsystem: flavin biosynthesis I (bacteria and plants)